One subsystem of 948102.3 (emmamglass/ProbioticsAndWomensHealth), a genome-scale metabolic model of Mycobacteroides franklinii: 8 reactions and 24 genes.
The model file names no subsystems; reactions are grouped by the subsystem or pathway that their identifiers have in BiGG, VMH, KEGG or MetaCyc, so a group may be only a fragment of its pathway.
Identifiers like nod:FOH10_20845 are KEGG genes, often of other species, which seem to stand in for this genome's matching genes.

1. cis-1,3-Dichloropropene chlorohydrolase, EC 3.8.1.5
   cis-1,3-Dichloropropene + H2O <=> cis-3-Chloro-2-propene-1-ol + H+ + Cl-  (cytosol)
   Genes: nod:FOH10_20845 or mnr:ACZ75_23670 or bsol:FSW04_04390 or mll:B1R94_11540 or mdx:BTO20_17135

2. 1,2-Dichloroethane halidohydrolase, EC 3.8.1.5
   Dutch liquid + H2O <=> 2-Chloroethanol + H+ + Cl-  (cytosol)
   Genes: nod:FOH10_20845 or mnr:ACZ75_23670 or bsol:FSW04_04390 or mll:B1R94_11540 or mdx:BTO20_17135

3. trans-1,3-Dichloropropene chlorohydrolase, EC 3.8.1.5
   trans-1,3-Dichloropropene + H2O <=> trans-3-Chloro-2-propene-1-ol + H+ + Cl-  (cytosol)
   Genes: nod:FOH10_20845 or mnr:ACZ75_23670 or bsol:FSW04_04390 or mll:B1R94_11540 or mdx:BTO20_17135

4. cis-3-Chloro-2-propene-1-ol:NAD+ oxidoreductase, EC 1.1.1.1
   NAD + cis-3-Chloro-2-propene-1-ol <=> cis-3-Chloroallyl aldehyde + NADH + H+  (cytosol)
   Genes: bpe:BP0777 or hya:HY04AAS1_1631 or rha:RHA1_ro06735 or mmv:MYCMA_0521 or miz:BAB75_25760 or toy:FO059_07865 or atu:Atu5240 or msal:DSM43276_04508 or efa:EF0111

5. rxn06890, EC 1.2.1.3
   H2O + cis-3-Chloroallyl aldehyde => cis-3-Chloroacrylic acid + 3 H+  (cytosol)
   Genes: miz:BAB75_25980 or msao:MYCSP_05380 or mste:MSTE_04657 or msao:MYCSP_16810 or bxe:Bxe_B1418 or gdi:GDI0461

6. ethylene oxide hydrolase, EC 3.3.2.10
   1,2-Ethanediol => Ethylene oxide + H2O  (cytosol)
   Genes: sch:Sphch_3450 or tbh:Tbon_07320

7. Chloroacetaldehyde:NAD+ oxidoreductase, EC 1.2.1.-, 1.2.1.3
   2-Chloroethanal + H2O + NAD <=> Chloroacetic acid + NADH + 2 H+  (cytosol)
   Genes: miz:BAB75_25980 or msao:MYCSP_05380 or mste:MSTE_04657 or msao:MYCSP_16810 or bxe:Bxe_B1418 or gdi:GDI0461

8. Reduced Ferredoxin:Acetylene Oxidoreductase (Atp-Hydrolysing), EC 1.18.6.1
   Ethyne + H2O + ATP + H+ + Reducedferredoxin <=> Ethylene + ADP + Phosphate + Oxidizedferredoxin  (cytosol)
   Genes: geo:Geob_2455 or mana:MAMMFC1_00269

Genes: nod:FOH10_20845, mnr:ACZ75_23670, bsol:FSW04_04390, mll:B1R94_11540, mdx:BTO20_17135, bpe:BP0777, hya:HY04AAS1_1631, rha:RHA1_ro06735, mmv:MYCMA_0521, miz:BAB75_25760, toy:FO059_07865, atu:Atu5240, msal:DSM43276_04508, efa:EF0111, sch:Sphch_3450, tbh:Tbon_07320, miz:BAB75_25980, msao:MYCSP_05380, mste:MSTE_04657, msao:MYCSP_16810, bxe:Bxe_B1418, gdi:GDI0461, geo:Geob_2455, mana:MAMMFC1_00269

Subsystem: Chloroalkane and chloroalkene degradation